Glyoxylate and dicarboxylate metabolism in Escherichia coli PA13
Subsystem of AGORA2 Escherichia coli PA13, a genome-scale metabolic model of Escherichia coli PA13, version 2.01. It holds 13 reactions and 20 genes.

reaction | equation | compartment | EC | gene rule | PMID
FDH: Formate Dehydrogenase | Formate + NAD+ → CO2 + NADH | cytosol | 1.2.1.2 | BC07_RS23505 or (BC07_RS23515 or BC07_RS23520) or BC07_RS23510 or BC07_RS16005 or BC07_RS03305 or BC07_RS03315 or BC07_RS03310 or BC07_RS03295 | -
GCALDDr: Glycolaldehyde dehydrogenase | glycolaldehyde + H2O + NAD+ ⇌ glycolate + 2 H+ + NADH | cytosol | 1.2.1.21 | BC07_RS16230 | -
GLXS: Glyoxylate synthase, reversible | CoA + H+ + L-malate ⇌ Acetyl-CoA + glyoxylate + H2O | cytosol | 2.3.3.9 | 1051350.3.4638_44.peg | -
GLXCL: glyoxalate carboligase | 2 glyoxylate + H+ → 2-Hydroxy-3-oxopropanoate + CO2 | cytosol | 4.1.1.47 | BC07_RS21115 | -
HPYRI: hydroxypyruvate isomerase | 3-hydroxypyruvate ⇌ 2-Hydroxy-3-oxopropanoate | cytosol | 5.3.1.22 | BC07_RS21110 | -
TRSAR: tartronate semialdehyde reductase irreversible | 2-Hydroxy-3-oxopropanoate + H+ + NADH → D-glycerate + NAD+ | cytosol | - | BC07_RS07100 or BC07_RS21105 | -
TRSARry: tartronate semialdehyde reductase, NADP | 2-Hydroxy-3-oxopropanoate + H+ + NADPH ⇌ D-glycerate + NADP+ | cytosol | 1.1.1.60 | BC07_RS07100 or BC07_RS21105 | -
LCARS: lacaldehyde reductase (S-propane-1,2-diol forming) | H+ + (S)-lactaldehyde + NADH ⇌ (S)-propane-1,2-diol + NAD+ | cytosol | 1.1.1.77 | BC07_RS08640 | -
PGLYCP: Phosphoglycolate Phosphatase | 2-phosphonatoglycolate(3-) + H2O → glycolate + phosphate | cytosol | 3.1.3.18 | BC07_RS06190 | -
TARCGLYLi: (R,R)-tartrate carboxy-lyase (D-glycerate-forming), irreversible | H+ + L-tartrate → CO2 + D-glycerate | cytosol | - | BC07_RS14570 and BC07_RS14570 | -
TARTD: L(+)-tartrate dehydratase | L-tartrate → H2O + Oxaloacetate | cytosol | 4.2.1.32 | BC07_RS07390 or BC07_RS07395 | -
TARTRDH: tartrate dehydrogenase | NAD+ + L-tartrate ⇌ H+ + NADH + Oxaloglycolate | cytosol | 1.1.1.93 | BC07_RS14570 and BC07_RS14570 | -
TARTRDH2: meso-Tartaric acid:NAD+ oxidoreductase | NAD+ + meso-Tartrate ⇌ H+ + NADH + Oxaloglycolate | cytosol | 1.1.1.93 | BC07_RS14570 and BC07_RS14570 | -